AGORA2 Cutibacterium acnes HL050PA3: Glycolysis/gluconeogenesis
Organism: Cutibacterium acnes HL050PA3
34 reactions and 54 genes.

1. 6-phospho-beta-glucosidase, EC 3.2.1.86
   H2O + Salicin 6-phosphate → 2-(Hydroxymethyl)phenol + D-Glucose 6-phosphate  (cytosol)
   Genes: WP_002515923.1 or WP_002520523.1 or HMPREF9600_RS02230 or HMPREF9600_RS10445

2. alpha-D-Glucose 6-phosphate ketol-isomerase, EC 5.3.1.9
   D-Glucose 6-phosphate ⇌ beta-D-glucose 6-phosphate  (cytosol)
   Genes: WP_002524466.1 or HMPREF9600_RS06580

3. beta-D-Glucose 6-phosphate ketol-isomerase, EC 5.3.1.9
   beta-D-glucose 6-phosphate ⇌ D-Fructose 6-phosphate  (cytosol)
   Genes: HMPREF9600_RS06580 or WP_002524466.1

4. Phosphofructokinase, EC 2.7.1.11
   ATP + D-Fructose 6-phosphate → ADP + D-Fructose 1,6-bisphosphate + H+  (cytosol)
   Genes: 765102.3.188_22.peg or 765102.3.736_24.peg

5. Fructose-Bisphosphate Aldolase, EC 4.1.2.13
   D-Fructose 1,6-bisphosphate ⇌ Dihydroxyacetone phosphate + Glyceraldehyde 3-phosphate  (cytosol)
   Genes: 765102.3.863_5.peg or 765102.3.877_4.peg

6. Triose-Phosphate Isomerase, EC 5.3.1.1
   Dihydroxyacetone phosphate ⇌ Glyceraldehyde 3-phosphate  (cytosol)
   Genes: 765102.3.1564_45.peg

7. Glyceraldehyde-3-Phosphate Dehydrogenase, EC 1.2.1.12, 1.2.1.59
   Glyceraldehyde 3-phosphate + NAD+ + phosphate ⇌ 3-Phospho-D-glyceroyl phosphate + H+ + NADH  (cytosol)
   Genes: 765102.3.1562_11.peg

8. Diphosphoglyceromutase, EC 5.4.2.4
   3-Phospho-D-glyceroyl phosphate ⇌ 2,3-bisphosphonato-D-glycerate(5-) + H+  (cytosol)
   Genes: WP_002516528.1

9. Phosphoglycerate Kinase, EC 2.7.2.3
   3-Phospho-D-glycerate + ATP ⇌ 3-Phospho-D-glyceroyl phosphate + ADP  (cytosol)
   Genes: 765102.3.1563_30.peg

10. Pyrophosphate--fructose 6-phosphate 1-phosphotransferase, beta subunit (EC 2.7.1.90)
   D-Fructose 6-phosphate + Diphosphate → D-Fructose 1,6-bisphosphate + H+ + phosphate  (cytosol)
   Genes: 765102.3.1838_26.peg

11. Glucose-6-Phosphate Isomerase, EC 5.3.1.9
   D-Glucose 6-phosphate ⇌ D-Fructose 6-phosphate  (cytosol)
   Genes: 765102.3.977_27.peg

12. Phosphoglucomutase, EC 5.4.2.2, 5.4.2.5, 5.4.2.8
   D-Glucose 1-phosphate ⇌ D-Glucose 6-phosphate  (cytosol)
   Genes: HMPREF9600_RS02425

13. Salicin 6 phosphate glucohydrolase, EC 3.2.1.86
   H2O + Salicin 6-phosphate → 2-(Hydroxymethyl)phenol + beta-D-glucose 6-phosphate  (cytosol)
   Genes: (HMPREF9600_RS02230 or HMPREF9600_RS10445 or WP_002520523.1 or WP_002515923.1) or (WP_002515923.1 or WP_002520523.1 or HMPREF9600_RS02230 or HMPREF9600_RS10445)

14. Arbutin 6-phosphate glucohydrolase, EC 3.2.1.86
   Arbutin 6-phosphate + H2O → D-Glucose 6-phosphate + Hydroquinone  (cytosol)
   Genes: WP_002515923.1 or HMPREF9600_RS02230 or HMPREF9600_RS10445 or WP_002520523.1

15. Arbutin 6-phosphate glucohydrolase, EC 3.2.1.86
   Arbutin 6-phosphate + H2O → beta-D-glucose 6-phosphate + Hydroquinone  (cytosol)
   Genes: (HMPREF9600_RS02230 or HMPREF9600_RS10445 or WP_002520523.1 or WP_002515923.1) or (WP_002515923.1 or WP_002520523.1 or HMPREF9600_RS02230 or HMPREF9600_RS10445)

16. alcohol dehydrogenase (ethanol), EC 1.1.1.1, 1.1.1.71
   Ethanol + NAD+ ⇌ Acetaldehyde + H+ + NADH  (cytosol)
   Genes: (HMPREF9600_RS08150 or HMPREF9600_RS10605 or HMPREF9600_RS02585 or WP_002515577.1 or WP_002520084.1 or HMPREF9600_RS06975) or (HMPREF9600_RS06975 or WP_002515577.1 or WP_002520084.1 or HMPREF9600_RS02585 or HMPREF9600_RS10605 or HMPREF9600_RS08150)

17. Aldehyde Dehydrogenase (Acetaldehyde, NAD), EC 1.2.1.3, 1.2.1.5
   Acetaldehyde + H2O + NAD+ → Acetate + 2 H+ + NADH  (cytosol)
   Genes: WP_002516030.1

18. Acetyl Coenzyme A Synthetase, EC 6.2.1.1
   Acetate + ATP + CoA → Acetyl-CoA + AMP + Diphosphate  (cytosol)
   Genes: HMPREF9600_RS03400 or HMPREF9600_RS03395 or HMPREF9600_RS12455

19. 6-phospho-beta-glucosidase, EC 3.2.1.86
   6-Phospho-beta-D-glucosyl-(1,4)-D-glucose + H2O → D-Glucose 6-phosphate + D-glucose  (cytosol)
   Genes: (WP_002515923.1 or HMPREF9600_RS02230 or HMPREF9600_RS10445 or WP_002520523.1) or (WP_002515923.1 or HMPREF9600_RS10445 or HMPREF9600_RS02230 or WP_002520523.1)

20. aldose 1-epimerase (glucose), reversible, EC 5.1.3.3
   beta D-glucose ⇌ D-glucose  (cytosol)
   Genes: WP_002515534.1 or WP_002519486.1 or HMPREF9600_RS02890

21. Hexokinase (D-Glucose:ATP), EC 2.7.1.1, 2.7.1.2
   ATP + D-glucose → ADP + D-Glucose 6-phosphate + H+  (cytosol)
   Genes: WP_002515305.1

22. Enolase, EC 4.2.1.11
   D-Glycerate 2-phosphate ⇌ H2O + Phosphoenolpyruvate  (cytosol)
   Genes: 765102.3.649_3.peg

23. Pyruvate Kinase, EC 2.7.1.40
   ADP + H+ + Phosphoenolpyruvate → ATP + Pyruvate  (cytosol)
   Genes: 765102.3.1519_36.peg

24. Pyruvate,phosphate dikinase., EC 2.7.9.1
   ATP + phosphate + Pyruvate → AMP + H+ + Phosphoenolpyruvate + Diphosphate  (cytosol)
   Genes: WP_002516208.1 or HMPREF9600_RS06910

25. fructose-1-phosphate kinase, EC 2.7.1.56
   ATP + D-Fructose 1-phosphate → ADP + D-Fructose 1,6-bisphosphate + H+  (cytosol)
   Genes: (unknown gene and (WP_002550552.1 or HMPREF9600_RS10000)) or (WP_002524531.1 or HMPREF9600_RS07305 or HMPREF9600_RS11045 or WP_002515823.1)

26. glucose-1-phosphate adenylyltransferase, EC 2.7.7.27
   ATP + D-Glucose 1-phosphate + H+ → ADP alpha-D-glucoside(2-) + Diphosphate  (cytosol)
   Genes: unknown gene and (HMPREF9600_RS04620 or WP_002515129.1)

27. ATPD-glucose 6-phosphotransferase, EC 2.7.1.1
   ATP + beta D-glucose → ADP + beta-D-glucose 6-phosphate + H+  (cytosol)
   Genes: WP_002515305.1

28. Bifurcating L-Lactate Dehydrogenase
   L-lactate [cytosol] + NAD+ [cytosol] → H+ [extracellular space] + NADH [cytosol] + Pyruvate [cytosol]

29. pyruvate dehydrogenase (dihydrolipoamide dehydrogenase), EC 1.8.1.4
   dihydrolipoamide + NAD+ → H+ + lipoamide + NADH  (cytosol)
   Genes: HMPREF9600_RS00715 or (HMPREF9600_RS01815 or HMPREF9600_RS07695)

30. 3-Phospho-D-erythronate hydro-lyase
   3-Phospho-D-erythronate ⇌ H2O + Phosphoenol-4-deoxy-3-tetrulosonate  (cytosol)
   Genes: WP_002515608.1 or HMPREF9600_RS03435

31. Phosphofructokinase, EC 2.7.1.11
   ATP + D-Tagatose 6-phosphate → ADP + H+ + D-Tagatose 1,6-biphosphate  (cytosol)
   Genes: (unknown gene and (HMPREF9600_RS10000 or WP_002550552.1)) or (WP_032500014.1 or WP_002519750.1 or HMPREF9600_RS10275) or WP_002516739.1 or (HMPREF9600_RS07305 or HMPREF9600_RS11045 or WP_002515823.1 or WP_002524531.1)

32. Phosphoglycerate Mutase, EC 5.4.2.1, 5.4.2.11, 5.4.2.12
   D-Glycerate 2-phosphate ⇌ 3-Phospho-D-glycerate  (cytosol)
   Genes: 765102.3.456_33.peg

33. D-Glycerate-3-phosphate phosphohydrolase
   3-Phospho-D-glycerate + H2O → D-glycerate + phosphate  (cytosol)
   Genes: HMPREF9600_RS00980

34. D-Glyceraldehyde:NAD+ Oxidoreductase Ec:1.2.1.3
   D-Glyceraldehyde + H2O + NAD+ ⇌ D-glycerate + 2 H+ + NADH  (cytosol)
   Genes: WP_002516030.1